Peptide metabolism in Klebsiella pneumoniae subsp pneumoniae KPNIH17
Subsystem of AGORA2 Klebsiella pneumoniae subsp pneumoniae KPNIH17, a genome-scale metabolic model of Klebsiella pneumoniae subsp pneumoniae KPNIH17, version 2.01. It holds 18 reactions and 8 genes.
Reactions are grouped by the subsystem they have in other AGORA2 strains.

1. Hydrolysis of L-alanyl-L-aspartate, EC 3.4.11.23
   L-alanyl-L-aspartate + H2O ⇌ L-alanine + L-aspartate  (cytoplasm)
   Genes: KPNIH17_RS14450 or WP_002904806.1 or KPNIH17_RS07035 or KPNIH17_RS12610 or KPNIH17_RS10675 or KPNIH17_RS21195 or KPNIH17_RS25820 or KPNIH17_RS06670 or KPNIH17_RS25820

2. Hydrolysis of L-alanyl-L-glutamine, EC 3.4.11.23
   L-alanyl-L-glutamine + H2O ⇌ L-alanine + L-glutamine  (cytoplasm)
   Genes: KPNIH17_RS07035 or KPNIH17_RS14450 or WP_002904806.1 or KPNIH17_RS12610 or KPNIH17_RS10675 or KPNIH17_RS21195 or KPNIH17_RS25820 or KPNIH17_RS06670 or KPNIH17_RS25820

3. Hydrolysis of L-alanyl-L-glutamate, EC 3.4.11.23
   L-alanyl-L-glutamate + H2O ⇌ L-alanine + L-glutamate  (cytoplasm)
   Genes: KPNIH17_RS14450 or WP_002904806.1 or KPNIH17_RS07035 or KPNIH17_RS12610 or KPNIH17_RS10675 or KPNIH17_RS21195 or KPNIH17_RS25820 or KPNIH17_RS06670 or KPNIH17_RS25820

4. Hydrolysis of L-alanylglycine, EC 3.4.11.23
   L-alanylglycine + H2O ⇌ L-alanine + Glycine  (cytoplasm)
   Genes: WP_002904806.1 or KPNIH17_RS14450 or KPNIH17_RS07035 or KPNIH17_RS12610 or KPNIH17_RS10675 or KPNIH17_RS21195 or KPNIH17_RS25820 or KPNIH17_RS06670 or KPNIH17_RS25820

5. Hydrolysis of L-alanyl-L-histidine, EC 3.4.11.23
   L-alanyl-L-histidine + H2O ⇌ L-alanine + L-histidine  (cytoplasm)
   Genes: KPNIH17_RS14450 or WP_002904806.1 or KPNIH17_RS07035 or KPNIH17_RS12610 or KPNIH17_RS10675 or KPNIH17_RS21195 or KPNIH17_RS25820 or KPNIH17_RS06670 or KPNIH17_RS25820

6. Hydrolysis of L-alanyl-L-leucine, EC 3.4.11.23
   L-alanyl-L-leucine + H2O ⇌ L-alanine + L-leucine  (cytoplasm)
   Genes: KPNIH17_RS07035 or WP_002904806.1 or KPNIH17_RS14450 or KPNIH17_RS12610 or KPNIH17_RS10675 or KPNIH17_RS21195 or KPNIH17_RS25820 or KPNIH17_RS06670 or KPNIH17_RS25820

7. Hydrolysis of L-alanyl-L-threonine, EC 3.4.11.23
   L-alanyl-L-threonine + H2O ⇌ L-alanine + L-threonine  (cytoplasm)
   Genes: WP_002904806.1 or KPNIH17_RS14450 or KPNIH17_RS07035 or KPNIH17_RS12610 or KPNIH17_RS10675 or KPNIH17_RS21195 or KPNIH17_RS25820 or KPNIH17_RS06670 or KPNIH17_RS25820

8. Hydrolysis of L-methionyl-L-alanine, EC 3.4.11.23
   H2O + L-methionyl-L-alanine ⇌ L-alanine + L-methionine  (cytoplasm)
   Genes: KPNIH17_RS14450 or WP_002904806.1 or KPNIH17_RS07035 or KPNIH17_RS12610 or KPNIH17_RS10675 or KPNIH17_RS21195 or KPNIH17_RS25820 or KPNIH17_RS06670 or KPNIH17_RS25820

9. Hydrolysis of Glycyl-L-methionine, EC 3.4.11.23
   Glycyl-L-methionine + H2O ⇌ Glycine + L-methionine  (cytoplasm)
   Genes: KPNIH17_RS14450 or WP_002904806.1 or KPNIH17_RS07035 or KPNIH17_RS12610 or KPNIH17_RS10675 or KPNIH17_RS21195 or KPNIH17_RS25820 or KPNIH17_RS06670 or KPNIH17_RS25820

10. Hydrolysis of Glycyl-L-asparagine, EC 3.4.11.23
   Glycyl-L-asparagine + H2O ⇌ L-asparagine + Glycine  (cytoplasm)
   Genes: KPNIH17_RS07035 or WP_002904806.1 or KPNIH17_RS14450 or KPNIH17_RS12610 or KPNIH17_RS10675 or KPNIH17_RS21195 or KPNIH17_RS25820 or KPNIH17_RS06670 or KPNIH17_RS25820

11. Hydrolysis of Glycyl-L-aspartate, EC 3.4.11.23
   Glycyl-L-aspartate + H2O ⇌ L-aspartate + Glycine  (cytoplasm)
   Genes: WP_002904806.1 or KPNIH17_RS14450 or KPNIH17_RS07035 or KPNIH17_RS12610 or KPNIH17_RS10675 or KPNIH17_RS21195 or KPNIH17_RS25820 or KPNIH17_RS06670 or KPNIH17_RS25820

12. Hydrolysis of Glycyl-L-glutamine, EC 3.4.11.23
   Glycyl-L-glutamine + H2O ⇌ L-glutamine + Glycine  (cytoplasm)
   Genes: WP_002904806.1 or KPNIH17_RS14450 or KPNIH17_RS07035 or KPNIH17_RS12610 or KPNIH17_RS10675 or KPNIH17_RS21195 or KPNIH17_RS25820 or KPNIH17_RS06670 or KPNIH17_RS25820

13. Hydrolysis of Glycyl-L-glutamate, EC 3.4.11.23
   Glycyl-L-glutamate + H2O ⇌ L-glutamate + Glycine  (cytoplasm)
   Genes: KPNIH17_RS14450 or WP_002904806.1 or KPNIH17_RS07035 or KPNIH17_RS12610 or KPNIH17_RS10675 or KPNIH17_RS21195 or KPNIH17_RS25820 or KPNIH17_RS06670 or KPNIH17_RS25820

14. Hydrolysis of Glycylleucine, EC 3.4.11.2
   Glycylleucine + H2O ⇌ Glycine + L-leucine  (cytoplasm)
   Genes: KPNIH17_RS07035 or WP_002904806.1 or KPNIH17_RS14450 or KPNIH17_RS12610 or KPNIH17_RS10675 or KPNIH17_RS21195 or KPNIH17_RS25820 or KPNIH17_RS06670 or KPNIH17_RS25820

15. Hydrolysis of Glycylphenylalanine, EC 3.4.11.2
   Glycylphenylalanine + H2O ⇌ Glycine + L-phenylalanine  (cytoplasm)
   Genes: KPNIH17_RS14450 or WP_002904806.1 or KPNIH17_RS07035 or KPNIH17_RS12610 or KPNIH17_RS10675 or KPNIH17_RS21195 or KPNIH17_RS25820 or KPNIH17_RS06670 or KPNIH17_RS25820

16. Hydrolysis of Prolylglycine, EC 3.4.13.18
   Glycylproline + H2O ⇌ Glycine + L-proline  (cytoplasm)
   Genes: KPNIH17_RS14450 or WP_002904806.1 or KPNIH17_RS07035 or KPNIH17_RS12610 or KPNIH17_RS10675 or KPNIH17_RS21195 or KPNIH17_RS25820 or KPNIH17_RS06670 or KPNIH17_RS25820

17. Hydrolysis of Glycyl-L-tyrosine, EC 3.4.11.23
   Glycyl-L-tyrosine + H2O ⇌ Glycine + L-tyrosine  (cytoplasm)
   Genes: KPNIH17_RS07035 or KPNIH17_RS14450 or WP_002904806.1 or KPNIH17_RS12610 or KPNIH17_RS10675 or KPNIH17_RS21195 or KPNIH17_RS25820 or KPNIH17_RS06670 or KPNIH17_RS25820

18. Gly-Cys aminopeptidase
   Gly-Cys + H2O → L-cysteine + Glycine  (cytoplasm)
   Genes: KPNIH17_RS14450 or WP_002904806.1 or KPNIH17_RS07035 or KPNIH17_RS12610 or KPNIH17_RS10675 or KPNIH17_RS21195 or KPNIH17_RS25820 or KPNIH17_RS06670 or KPNIH17_RS25820

Genes: KPNIH17_RS14450, WP_002904806.1, KPNIH17_RS07035, KPNIH17_RS12610, KPNIH17_RS10675, KPNIH17_RS21195, KPNIH17_RS25820, KPNIH17_RS06670